Amino Acid Metabolism in an organism or community that the file does not name
Subsystem of SRR9220024.asm1 (Gibbons-Lab/2021_microbiome_course_data), a genome-scale metabolic model of an organism or community that the file does not name. It holds 54 reactions and 20 genes.
The model file names no subsystems; reactions are grouped by the subsystem or pathway that their identifiers have in BiGG, VMH, KEGG or MetaCyc, so a group may be only a fragment of its pathway.

- 3-Methyl-2-oxobutanoate + H+ + NADH <-> 2 hydroxy 3 methyl butanoate + NAD+ in the cytosol. 2 hydroxy 3 methylbutanoate dehydrogenase, encoded by k141_17_45.
- (S)-3-Methyl-2-oxopentanoate + H+ + NADH <-> 2 hydroxy 3 methyl pentanoate + NAD+ in the cytosol. 2 hydroxy 3 methylpentanoate dehydrogenase, encoded by k141_17_45.
- 2 methylbutyraldehyde + H2O + NAD+ <-> 2 methyl butanoic acid + 2 H+ + NADH in the cytosol. 2 methylbutanal dehydrogenase acid forming, no gene assigned.
- (S)-2-Acetolactate + Thiamine diphosphate <-> Hydroxy ethyl Thiamin diphosphate + Pyruvate in the cytosol. Acetolactate synthase (EC 2.2.1.6), encoded by k141_7_25.
- O-Acetyl-L-serine + Reduced thioredoxin + Thiosulfate -> Acetate + L-Cysteine + Sulfite + Oxidized thioredoxin + H+ in the cytosol. O3-Acetyl-L-serine acetate-lyase (adding hydrogen sulfide), encoded by k141_12_47.
- 2-Oxoglutarate + L-Cysteine -> L-Glutamate + Mercaptopyruvate in the cytosol. Aspartate transaminase, encoded by k141_7_146.
- Ala L glu L + H2O <-> L-Alanine + L-Glutamate in the cytosol. Aminopeptidase, encoded by k141_20_130.
- Ala-Gln + H2O <-> L-Alanine + L-Glutamine in the cytosol. Aminopeptidase, encoded by k141_20_130.
- Ala L asp L + H2O <-> L-Alanine + L-Aspartate in the cytosol. Aminopeptidase, encoded by k141_20_130.
- H2O + H+ + Met L ala L C8H16N2O3S <-> L-Alanine + L-Methionine in the cytosol. Aminopeptidase, encoded by k141_20_130.
- Ala-L-Thr-L + H2O <-> L-Alanine + L-Threonine in the cytosol. Aminopeptidase, encoded by k141_20_130.
- L-alanylglycine + H2O <-> L-Alanine + Glycine in the cytosol. Aminopeptidase, encoded by k141_20_130.
- Ala-Leu + H2O <-> L-Alanine + L-Leucine in the cytosol. Aminopeptidase, encoded by k141_20_130.
- Ala-His + H2O <-> L-Alanine + L-Histidine in the cytosol. Aminopeptidase, encoded by k141_20_130.
- Gly-Leu + H2O <-> Glycine + L-Leucine + H+ in the cytosol. Gly-Leu aminopeptidase, encoded by k141_20_130.
- Gly asn L + H2O <-> L-Asparagine + Glycine in the cytosol. Aminopeptidase, encoded by k141_20_130.
- Gly asp L + H2O <-> L-Aspartate + Glycine in the cytosol. Aminopeptidase, encoded by k141_20_130.
- L-Arogenate + Oxaloacetate <-> L-Aspartate + Prephenate + H+ in the cytosol. L-Aspartate 2-oxoglutarate aminotransferase, no gene assigned.
- Gly-Gln + H2O <-> L-Glutamine + Glycine in the cytosol. Aminopeptidase, encoded by k141_20_130.
- 2 ATP + L-Glutamine + H2O + Bicarbonate -> 2 ADP + Carbamoyl phosphate + L-Glutamate + 2 H+ + Phosphate in the cytosol. Carbamoyl-phosphate synthase (glutamine-hydrolysing), encoded by k141_12_87 and k141_12_88.
- Carbamoyl phosphate + Ornithine <-> L-Citrulline + H+ + Phosphate in the cytosol. Ornithine carbamoyltransferase, encoded by k141_29_60.
- Gly glu L + H2O <-> L-Glutamate + Glycine in the cytosol. Aminopeptidase, encoded by k141_20_130.
- N2-Acetyl-L-ornithine + L-Glutamate <-> N-Acetyl-L-glutamate + Ornithine in the cytosol. Ornithine transacetylase (EC 2.3.1.35), no gene assigned.
- Ornithine -> Ammonium + L-Proline in the cytosol. Ornithine cyclodeaminase, encoded by k141_42_109.
- Gly-Met + H2O <-> Glycine + L-Methionine in the cytosol. Aminopeptidase, encoded by k141_20_130.
- Gly-Cys + H2O <-> L-Cysteine + Glycine + H+ in the cytosol. Gly-Cys aminopeptidase, encoded by k141_20_130.
- Gly-Phe + H2O <-> Glycine + L-Phenylalanine + H+ in the cytosol. Gly-Phe aminopeptidase, encoded by k141_20_130.
- Gly-Tyr + H2O <-> Glycine + L-Tyrosine + H+ in the cytosol. Gly-Try aminopeptidase, encoded by k141_20_130.
- Glyceraldehyde 3-phosphate + L-Glutamine + D-Ribulose 5-phosphate -> L-Glutamate + 3 H2O + H+ + Phosphate + Pyridoxal 5'-phosphate in the cytosol. Pyridoxal-5-phosphate synthase, no gene assigned.
- H2O + L-Threonine O-3-phosphate <-> Phosphate + L-Threonine in the cytosol. Phospho-threonine phosphatase, encoded by k141_8_25.
- Gly pro L C7H12N2O3 + H2O -> Glycine + H+ + L-Proline in the cytosol. Aminopeptidase, encoded by k141_20_130.
- H2O + Proline-histidine-glutamine tripeptide -> L-Glutamate + L-Histidine + L-Proline in the cytosol. Aminopeptidase, encoded by k141_20_130.
- H2O + Lysine-glutamine-glycine tripeptide -> L-Glutamate + Glycine + L-Lysine in the cytosol. Aminopeptidase, encoded by k141_20_130.
- Glycine-glycine-glutamine tripeptide + H2O -> L-Glutamine + 2 Glycine in the cytosol. Aminopeptidase, encoded by k141_20_130.
- H2O + Serine-glutamine-glycine tripeptide -> L-Glutamate + Glycine + L-Serine in the cytosol. Aminopeptidase, encoded by k141_20_130.
- 4-Phospho-L-aspartate + NADPH + H+ <-> L-Aspartate 4-semialdehyde + NADP+ + Phosphate in the cytosol. Aspartate-semialdehyde dehydrogenase, encoded by k141_43_17.
- O-Acetyl-L-serine + L-Homocysteine -> Acetate + L-Cystathionine + H+ in the cytosol. Cystathionine gamma-lyase, encoded by k141_43_3 and k141_43_4.
- D-Erythrose 4-phosphate + H2O + Phosphoenolpyruvate -> 2-Dehydro-3-deoxy-D-arabino-heptonate 7-phosphate + Phosphate in the cytosol. 3-deoxy-D-arabino-heptulosonate 7-phosphate synthetase, encoded by k141_43_34.
- 2-Dehydro-3-deoxy-D-arabino-heptonate 7-phosphate -> 3-Dehydroquinate + Phosphate in the cytosol. 3-dehydroquinate synthase, encoded by k141_43_35.
- 2-Methylbutanoyl-CoA + Phosphate -> 2 methylbutanoyl p + CoA in the cytosol. 2 oxobutanoyl coa phosphotransacetylation, encoded by k141_15_313.
- 2 methylbutanoyl p + ADP -> 2 methyl butanoic acid + ATP in the cytosol. 2 methylbutanoyl p acyl kinase, encoded by k141_64_3.
- Isovaleryl-CoA + Phosphate -> CoA + Isovaleryl phosphate in the cytosol. Isovaleryl coa phosphotransacetylation, encoded by k141_15_313.
- ADP + Isovaleryl phosphate -> 3 methylbutanoic acid + ATP in the cytosol. Isovaleryl p acyl kinase, encoded by k141_64_3.
- Isobutyryl-CoA + Phosphate -> CoA + Isobutyryl phosphate in the cytosol. Isobutyryl phosphotransacetylase, encoded by k141_15_313.
- ADP + Isobutyryl phosphate -> 2 methylpropanoic acid + ATP in the cytosol. Isobutyryl p acyl kinase, encoded by k141_64_3.
- 2 methylpropanoic acid [cytosol] + H+ [cytosol] <-> 2 methylpropanoic acid [extracellular space] + H+ [extracellular space]. 2 methylpropanoic acid transport H symport, no gene assigned.
- ATP + Shikimate -> ADP + Shikimate 5-phosphate + H+ in the cytosol. Shikimate kinase, encoded by k141_43_39.
- Phosphoenolpyruvate + Shikimate 5-phosphate <-> 5-O-(1-Carboxyvinyl)-3-phosphoshikimate + Phosphate in the cytosol. 3-phosphoshikimate 1-carboxyvinyltransferase, encoded by k141_43_38.
- 5-O-(1-Carboxyvinyl)-3-phosphoshikimate -> Chorismate + Phosphate in the cytosol. Chorismate synthase, encoded by k141_43_36.
- H2O + O-Phospho-L-homoserine -> Phosphate + L-Threonine in the cytosol. Threonine synthase, no gene assigned.
- H2O + L-Histidinol phosphate -> L-Histidinol + Phosphate in the cytosol. Histidinol-phosphatase, no gene assigned.
- 3-Carboxy-2-hydroxy-4-methylpentanoate + NAD+ -> (2S)-2-isopropyl-3-oxosuccinate + H+ + NADH in the cytosol. 3-isopropylmalate dehydrogenase, no gene assigned.
- (2S)-2-isopropyl-3-oxosuccinate + H+ -> 4-Methyl-2-oxopentanoate + CO2 in the cytosol. (2S)-2-isopropyl-3-oxosuccinate decarboxylation (spontaneous), no gene assigned.
- H2O + 1-(5-Phosphoribosyl)-ATP -> Diphosphate + 1-(5-Phosphoribosyl)-AMP + H+ in the cytosol. Phosphoribosyl-ATP pyrophosphatase, no gene assigned.

Genes: k141_17_45, k141_64_3, k141_7_25, k141_12_47, k141_20_130, k141_43_17, k141_7_146, k141_12_87, k141_12_88, k141_43_36, k141_43_3, k141_43_4, k141_43_34, k141_43_35, k141_29_60, k141_42_109, k141_43_38, k141_15_313, k141_8_25, k141_43_39